One subsystem of No description (dengxiao01/model_contorl), a genome-scale metabolic model of Flavobacterium psychrophilum JIP02/86: 5 reactions and 5 genes.
The model file names no subsystems; reactions are grouped by the subsystem or pathway that their identifiers have in BiGG, VMH, KEGG or MetaCyc, so a group may be only a fragment of its pathway.

reaction | equation | compartment | EC | gene rule | PMID
mnxr166374 | N(2)-formyl-N(1)-(5-phospho-beta-D-ribosyl)glycinamide + H(+) + ADP + phosphate ⇌ N(1)-(5-phospho-beta-D-ribosyl)glycinamide + formate + ATP | generic compartment 1 | 2.1.2.-, 6.3.1.21 | purT;FP0411 | -
mnxr192558 | L-aspartate + carbamoyl phosphate ⇌ H(+) + N-carbamoyl-L-aspartate + phosphate | generic compartment 1 | 2.1.3.2 | pyrB;FP1795 | -
mnxr192666 | IMP + GTP + L-aspartate + 2 H(+) ⇌ GDP + N6-(1,2-Dicarboxyethyl)-AMP + phosphate | generic compartment 1 | 6.3.4.4 | purA;FP1902 | -
mnxr188149 | GMP + diphosphate + 2 H(+) + AMP + L-glutamate ⇌ XMP + L-glutamine + ATP + H2O | generic compartment 1 | 6.3.5.2 | guaA;FP1894 | -
mnxr190850 | UTP + L-glutamine + ATP + H2O ⇌ CTP + 2 H(+) + ADP + L-glutamate + phosphate | generic compartment 1 | 6.3.4.2 | pyrG;FP1899 | -

Genes: purT;FP0411, guaA;FP1894, pyrG;FP1899, pyrB;FP1795, purA;FP1902

Subsystem: Purine and Pyrimidine Biosynthesis